Cardiolipin Biosynthesis CL(i-12:0/a-25:0/i-19:0/a-17:0) (SMP0050974, PW051882)

Organism: Homo sapiens
Category: Disease

Description:
Cardiolipin (CL) is an important component of the inner mitochondrial membrane where it constitutes about 20% of the total lipid composition. It is essential for the optimal function of numerous enzymes that are involved in mitochondrial energy metabolism. (Wikipedia) Cardiolipin biosynthesis occurs mainly in the mitochondria, but there also exists an alternative synthesis route for CDP-diacylglycerol that takes place in the endoplasmic reticulum. This second route may supplement this pathway. All membrane-localized enzymes are coloured dark green in the image. First, dihydroxyacetone phosphate (or glycerone phosphate) from glycolysis is used by the cytosolic enzyme glycerol-3-phosphate dehydrogenase [NAD(+)] to synthesize sn-glycerol 3-phosphate. Second, the mitochondrial outer membrane enzyme glycerol-3-phosphate acyltransferase esterifies an acyl-group to the sn-1 position of sn-glycerol 3-phosphate to form 1-acyl-sn-glycerol 3-phosphate (lysophosphatidic acid or LPA). Third, the enzyme 1-acyl-sn-glycerol-3-phosphate acyltransferase converts LPA into phosphatidic acid (PA or 1,2-diacyl-sn-glycerol 3-phosphate) by esterifying an acyl-group to the sn-2 position of the glycerol backbone. PA is then transferred to the inner mitochondrial membrane to continue cardiolipin synthesis. Fourth, magnesium-dependent phosphatidate cytidylyltransferase catalyzes the conversion of PA into CDP-diacylglycerol. Fifth, CDP-diacylglycerol--glycerol-3-phosphate 3-phosphatidyltransferase synthesizes phosphatidylglycerophosphate (PGP). Sixth, phosphatidylglycerophosphatase and protein-tyrosine phosphatase dephosphorylates PGP to form phosphatidylglycerol (PG). Last, cardiolipin synthase catalyzes the synthesis of cardiolipin by transferring a phosphatidyl group from a second CDP-diacylglycerol to PG. It requires a divalent metal cation cofactor. Newly synthesized cardiolipins undergo remodeling, a process carried out by the enzyme tafazzin. A mutated tafazzin gene disrupts this post-synthetic remodeling and causes Barth syndrome (BTHS), an X-linked human disease (PMID: 16973164). BTHS patients seem to lack acyl specificity and consequently, many potential cardiolipin species can exist (PMID: 16226238).

Proteins:
Phosphatidate cytidylyltransferase 2 (CDS2, O95674); Cardiolipin synthase (CRLS1, Q9UJA2); CDP-diacylglycerol--glycerol-3-phosphate 3-phosphatidyltransferase, mitochondrial (PGS1, Q32NB8); Glycerol-3-phosphate acyltransferase 1, mitochondrial (GPAM, Q9HCL2); Glycerol-3-phosphate dehydrogenase [NAD(+)], cytoplasmic (GPD1, P21695); Phosphatidylglycerophosphatase and protein-tyrosine phosphatase 1 (PTPMT1, Q8WUK0); 1-acyl-sn-glycerol-3-phosphate acyltransferase epsilon (AGPAT5, Q9NUQ2)

Metabolites:
Anteisopentacosanoyl-CoA; CDP-DG(i-12:0/a-25:0); CDP-DG(i-19:0/a-17:0); CL(i-12:0/a-25:0/i-19:0/a-17:0); Coenzyme A; Cytidine monophosphate; Cytidine triphosphate; Dihydroxyacetone phosphate; Glycerol 3-phosphate; Hydrogen Ion; Isododecanoyl-CoA; LPA(i-12:0/0:0); NAD; NADH; PA(i-12:0/a-25:0); PG(i-12:0/a-25:0); PGP(i-12:0/a-25:0); Phosphate; Pyrophosphate; Water

Reactions and transport:
1. NADH + Dihydroxyacetone phosphate + Hydrogen Ion => NAD + Glycerol 3-phosphate; catalysed by Glycerol-3-phosphate dehydrogenase [NAD(+)], cytoplasmic (GPD1)
2. Isododecanoyl-CoA + Glycerol 3-phosphate => Coenzyme A + LPA(i-12:0/0:0); catalysed by Glycerol-3-phosphate acyltransferase 1, mitochondrial (GPAM)
3. LPA(i-12:0/0:0) + Anteisopentacosanoyl-CoA => Coenzyme A + PA(i-12:0/a-25:0); catalysed by 1-acyl-sn-glycerol-3-phosphate acyltransferase epsilon (AGPAT5)
4. PA(i-12:0/a-25:0) + Cytidine triphosphate => CDP-DG(i-12:0/a-25:0) + Pyrophosphate; catalysed by Phosphatidate cytidylyltransferase 2 (CDS2); EC 2.7.7.41
5. CDP-DG(i-12:0/a-25:0) + Glycerol 3-phosphate => Cytidine monophosphate + PGP(i-12:0/a-25:0); catalysed by CDP-diacylglycerol--glycerol-3-phosphate 3-phosphatidyltransferase, mitochondrial (PGS1); EC 2.7.8.5
6. Water + PGP(i-12:0/a-25:0) => PG(i-12:0/a-25:0) + Phosphate; catalysed by Phosphatidylglycerophosphatase and protein-tyrosine phosphatase 1 (PTPMT1)
7. PG(i-12:0/a-25:0) + CDP-DG(i-19:0/a-17:0) => Cytidine monophosphate + CL(i-12:0/a-25:0/i-19:0/a-17:0); catalysed by Cardiolipin synthase (CRLS1)

Linked pathways:
Glycolysis via Dihydroxyacetone phosphate

References:
PMID 16678169, PMID 21173190, PMID 22409430, PMID 18238778, PMID 16460752, PMID 24549054, PMID 7772607, PMID 14702039, PMID 17974005